1343064.4 (emmamglass/PATHGENN): Propanoate metabolism
Organism: Staphylococcus aureus subsp. aureus ST772-MRSA-V
8 reactions and 10 genes.
The model file names no subsystems; reactions are grouped by the subsystem or pathway that their identifiers have in BiGG, VMH, KEGG or MetaCyc, so a group may be only a fragment of its pathway.
The model names genes by KEGG entries, such as sam:MW0211. These are probably homologs, not this organism's own genes.

1. Lactoyl-Coa:Propanoate Coa-Transferase (rxn01056_c), EC 2.8.3.-, 2.8.3.1
   Lactoyl-CoA + Propionate <=> L-Lactate + Propionyl-CoA  (cytosol)
   Genes: sam:MW0211

2. PTAALT-RXN (rxn28107_c), EC 2.3.1.-, 2.3.1.222, 2.3.1.8
   Propionyl-CoA + Phosphate <=> Propionyl phosphate + CoA  (cytosol)
   Genes: orh:Ornrh_2294 or sau:SA0545

3. ATP:propanoate phosphotransferase (rxn28091_c), EC 2.7.2.1, 2.7.2.15
   ATP + Propionate <=> ADP + Propionyl phosphate  (cytosol)
   Genes: sau:SA1533

4. 2-Oxobutanoate formate lyase (rxn35425_c), EC 2.3.1.-, 2.3.1.54
   CoA + 2-Oxobutyrate <=> Formate + Propionyl-CoA  (cytosol)
   Genes: sau:SA0218

5. Propionyladenylate:Coa Propionyltransferase (rxn35424_c), EC 6.2.1.1, 6.2.1.17
   CoA + Propionyladenylate <=> AMP + H+ + Propionyl-CoA  (cytosol)
   Genes: lok:Loa_02491 or sae:NWMN_2506 or sau:SA1554

6. 2-Hydroxybutyrate:NAD+ oxidoreductase (rxn00741_c), EC 1.1.1.27
   2-Hydroxybutyrate + NAD <=> NADH + H+ + 2-Oxobutyrate  (cytosol)
   Genes: sau:SA0232 or sam:MW2521

7. ATP:propanoate adenyltransferase (rxn35418_c), EC 6.2.1.1, 6.2.1.17
   ATP + Propionate => Propionyladenylate + PPi  (cytosol)
   Genes: lok:Loa_02491 or sae:NWMN_2506 or sau:SA1554

8. Lactoyl-CoA hydro-lyase (rxn02123_c), EC 4.2.1.54
   Lactoyl-CoA <=> H2O + Acrylyl-CoA  (cytosol)